One subsystem of 8209 (SBRG/Pseudomonas_putida_GEMs), a genome-scale metabolic model of an organism or community that the file does not name: 5 reactions and 5 genes.
The model file names no subsystems; reactions are grouped by the subsystem or pathway that their identifiers have in BiGG, VMH, KEGG or MetaCyc, so a group may be only a fragment of its pathway.

reaction | equation | compartment | EC | gene rule | PMID
Glycolate oxidase | Glycolate + O2 => Glyoxylate + Hydrogen peroxide | cytosol | 1.1.3.15 | PP_3745 and PP_3746 and PP_3747 | -
glyoxylate oxidase | Glyoxylate + H2O + O2 => Hydrogen peroxide + H+ + Oxalate | cytosol | 1.2.3.5 | - | -
glycine oxidase | Glycine + H2O + O2 => Glyoxylate + Hydrogen peroxide + Ammonium | cytosol | 1.4.3.19, 1.4.3.3 | PP_0612 | -
Tartrate dehydrogenase | Nicotinamide adenine dinucleotide + Meso Tartaric acid <=> H+ + Nicotinamide adenine dinucleotide - reduced + Oxaloglycolate | cytosol | 1.1.1.93 | ycsA [BSU04000] | -
Tartrate dehydrogenase | Nicotinamide adenine dinucleotide + L-tartrate <=> H+ + Nicotinamide adenine dinucleotide - reduced + Oxaloglycolate | cytosol | 1.1.1.93 | ycsA [BSU04000] | -

Subsystem: Glyoxylate and dicarboxylate metabolism